A KEGG organism pathway
Organism: Halomonas sp. 'Soap Lake #7' (Prokaryotes > Bacteria > other Gammaproteobacteria > Halomonas)
Derived from the reference map by orthology, which does not show that the pathway is active here.
Only part of this genome's gene assignments is listed here.

[Reaction sequence 1 (genes listed for only part of it)]
1. Pyruvate => (R)-2-Methylmalate. Reaction R07399.
2. (R)-2-Methylmalate <=> 2-Methylmaleate. (R)-2-Methylmalate <=> 2-Methylmaleate + H2O (R03896, EC 4.2.1.35). Catalysed by 3-isopropylmalate/(R)-2-methylmalate dehydratase large subunit: B2G49_08395; 3-isopropylmalate/(R)-2-methylmalate dehydratase small subunit: B2G49_08390.
3. 2-Methylmaleate <=> D-erythro-3-Methylmalate. 2-Methylmaleate + H2O <=> D-erythro-3-Methylmalate (R03898, EC 4.2.1.35). Catalysed by 3-isopropylmalate/(R)-2-methylmalate dehydratase large subunit: B2G49_08395; 3-isopropylmalate/(R)-2-methylmalate dehydratase small subunit: B2G49_08390.
4. D-erythro-3-Methylmalate <=> 2-Oxobutanoate. 2-Oxobutanoate + CO2 + NADH + H+ <=> D-erythro-3-Methylmalate + NAD+ (R00994, EC 1.1.1.85). Catalysed by 3-isopropylmalate dehydrogenase: B2G49_08385.

[Further reactions]
* Pyruvate => Parapyruvate. Parapyruvate <=> 2 Pyruvate (R00008, EC 4.1.3.17). Catalysed by 4-hydroxy-4-methyl-2-oxoglutarate aldolase: B2G49_17175.
* Pyruvate => (S)-2-Acetolactate. (S)-2-Acetolactate + CO2 <=> 2 Pyruvate (R00226, EC 2.2.1.6). Catalysed by acetolactate synthase I/II/III large subunit: B2G49_14665, B2G49_17140, B2G49_21140; acetolactate synthase I/III small subunit: B2G49_21145.
* Itaconate <=> Itaconyl-CoA. ATP + Itaconate + CoA <=> ADP + Orthophosphate + Itaconyl-CoA (R02404, EC 6.2.1.5). Catalysed by succinyl-CoA synthetase alpha subunit: B2G49_03185; succinyl-CoA synthetase beta subunit: B2G49_03180.

This pathway is C5-Branched dibasic acid metabolism - Halomonas sp. 'Soap Lake #7'.
KEGG pathway haso00660
Class: Metabolism > Carbohydrate metabolism
